Macromolecule biosynthesis in Staphylococcus aureus subsp. aureus JH9
Subsystem of Staphylococcus_aureus_subsp._aureus_JH9_SEED_model (yw595/SEED), a genome-scale metabolic model of Staphylococcus aureus subsp. aureus JH9. It holds 3 reactions and 100 genes.

- => Protein biosynthesis in the cytosol. Protein biosynthesis, encoded by (peg.2672 and peg.323 and peg.2216 and peg.724 and peg.1748 and peg.1747 and peg.556 and peg.198 and peg.1695 and peg.95 and peg.346 and peg.785 and peg.477 and peg.1685 and peg.1752 and peg.2263 and peg.144 and peg.314 and peg.347 and peg.1620 and peg.563 and peg.2671 and peg.321 and peg.979 and peg.768 and peg.1993 and peg.1749 and peg.1477 and peg.483 and peg.971 and peg.2002 and peg.315 and peg.2268 and peg.2184 and peg.1753 and peg.1754 and peg.1002 and peg.478 and peg.1476 and peg.716 and peg.634 and peg.1750 and peg.1755 and peg.564 and peg.322 and peg.267 and peg.769 and peg.726 and peg.2040 and peg.562 and peg.2230 and peg.1318 and peg.1751 and peg.304 and peg.1729 and peg.2008 and peg.484 and peg.2492 and peg.317 and peg.1319 and peg.312 and peg.783) or (peg.2672 and peg.323 and peg.2216 and peg.724 and peg.1748 and peg.1747 and peg.556 and peg.198 and peg.1695 and peg.95 and peg.346 and peg.785 and peg.477 and peg.1685 and peg.1752 and peg.2263 and peg.144 and peg.314 and peg.347 and peg.1620 and peg.563 and peg.2671 and peg.321 and peg.979 and peg.768 and peg.1993 and peg.1749 and peg.1477 and peg.483 and peg.971 and peg.2002 and peg.315 and peg.2268 and peg.2184 and peg.1753 and peg.1754 and peg.1002 and peg.478 and peg.1476 and peg.716 and peg.634 and peg.1750 and peg.1755 and peg.564 and peg.322 and peg.267 and peg.769 and peg.726 and peg.2040 and peg.562 and peg.2230 and peg.1318 and peg.1751 and peg.304 and peg.1729 and peg.2008 and peg.484 and peg.2492 and peg.317 and peg.275 and peg.312 and peg.783).
- => DNA replication in the cytosol. DNA replication, encoded by (peg.2269 and peg.988 and peg.2009 and peg.305 and peg.1279 and peg.215 and peg.434 and peg.1994 and peg.1995 and peg.236 and peg.641 and peg.1428 and peg.714 and peg.545 and peg.559 and peg.285 and peg.1696 and peg.1998 and peg.1999 and peg.961 and peg.2217 and peg.237) or (peg.1610 and peg.988 and peg.2009 and peg.305 and peg.1279 and peg.215 and peg.434 and peg.1994 and peg.1995 and peg.236 and peg.641 and peg.1428 and peg.714 and peg.545 and peg.559 and peg.285 and peg.1696 and peg.1998 and peg.1999 and peg.961 and peg.2217 and peg.237) or (peg.2269 and peg.988 and peg.2009 and peg.305 and peg.1279 and peg.215 and peg.715 and peg.1994 and peg.1995 and peg.236 and peg.641 and peg.1428 and peg.714 and peg.545 and peg.559 and peg.285 and peg.1696 and peg.1998 and peg.1999 and peg.961 and peg.2217 and peg.237) or (peg.1610 and peg.988 and peg.2009 and peg.305 and peg.1279 and peg.215 and peg.715 and peg.1994 and peg.1995 and peg.236 and peg.641 and peg.1428 and peg.714 and peg.545 and peg.559 and peg.285 and peg.1696 and peg.1998 and peg.1999 and peg.961 and peg.2217 and peg.237) or (peg.2269 and peg.988 and peg.2009 and peg.305 and peg.1279 and peg.215 and peg.434 and peg.1994 and peg.1995 and peg.236 and peg.641 and peg.1428 and peg.714 and peg.545 and peg.559 and peg.285 and peg.1696 and peg.1998 and peg.1999 and peg.961 and peg.614 and peg.237) or (peg.1610 and peg.988 and peg.2009 and peg.305 and peg.1279 and peg.215 and peg.434 and peg.1994 and peg.1995 and peg.236 and peg.641 and peg.1428 and peg.714 and peg.545 and peg.559 and peg.285 and peg.1696 and peg.1998 and peg.1999 and peg.961 and peg.614 and peg.237) or (peg.2269 and peg.988 and peg.2009 and peg.305 and peg.1279 and peg.215 and peg.715 and peg.1994 and peg.1995 and peg.236 and peg.641 and peg.1428 and peg.714 and peg.545 and peg.559 and peg.285 and peg.1696 and peg.1998 and peg.1999 and peg.961 and peg.614 and peg.237) or (peg.1610 and peg.988 and peg.2009 and peg.305 and peg.1279 and peg.215 and peg.715 and peg.1994 and peg.1995 and peg.236 and peg.641 and peg.1428 and peg.714 and peg.545 and peg.559 and peg.285 and peg.1696 and peg.1998 and peg.1999 and peg.961 and peg.614 and peg.237).
- => RNA transcription in the cytosol. RNA transcription, encoded by peg.284 and peg.480 and peg.481 and peg.270 and peg.2011 and peg.2012 and peg.962 and peg.2258 and peg.201 and peg.1992 and peg.313 and peg.743.

Genes: peg.2672, peg.323, peg.2216, peg.724, peg.1748, peg.1747, peg.556, peg.198, peg.1695, peg.95, peg.346, peg.785, peg.477, peg.1685, peg.1752, peg.2263, peg.144, peg.314, peg.347, peg.1620, peg.563, peg.2671, peg.321, peg.979, peg.768, peg.1993, peg.1749, peg.1477, peg.483, peg.971, peg.2002, peg.315, peg.2268, peg.2184, peg.1753, peg.1754, peg.1002, peg.478, peg.1476, peg.716, peg.634, peg.1750, peg.1755, peg.564, peg.322, peg.267, peg.769, peg.726, peg.2040, peg.562, peg.2230, peg.1318, peg.1751, peg.304, peg.1729, peg.2008, peg.484, peg.2492, peg.317, peg.1319, peg.312, peg.783, peg.275, peg.2269, peg.988, peg.2009, peg.305, peg.1279, peg.215, peg.434, peg.1994, peg.1995, peg.236, peg.641, peg.1428, peg.714, peg.545, peg.559, peg.285, peg.1696, peg.1998, peg.1999, peg.961, peg.2217, peg.237, peg.1610, peg.715, peg.614, peg.284, peg.480, peg.481, peg.270, peg.2011, peg.2012, peg.962, peg.2258, peg.201, peg.1992, peg.313, peg.743